Oxidative Phosphorylation in an organism or community that the file does not name
Subsystem of modelCM (egreen18/LrGG_GEM), a genome-scale metabolic model of an organism or community that the file does not name. It holds 20 reactions and 17 genes.
The model file names no subsystems; reactions are grouped by the subsystem or pathway that their identifiers have in BiGG, VMH, KEGG or MetaCyc, so a group may be only a fragment of its pathway.

reaction | equation | compartment | EC | gene rule | PMID
R_CA2abc: Calcium transport via ABC system | ATP [cytosol] + H2O [cytosol] + Calcium [extracellular space] -> ADP [cytosol] + Phosphate [cytosol] + H+ [cytosol] + Calcium [cytosol] | several | 3.6.3.8 | LGG_RS08925 | -
R_G3PD5: Glycerol-3-phosphate dehydrogenase (ubiquinone-8) | Glycerol 3-phosphate + Ubiquinone-8 -> Dihydroxyacetone phosphate + Ubiquinol-8 | cytosol | - | LGG_RS03030 | -
R_L_LACD2: L-Lactate dehydrogenase (ubiquinone) | L-Lactate + Ubiquinone-8 -> Pyruvate + Ubiquinol-8 | cytosol | 1.1.2.3 | lcl_NC_013198_1_prot_WP_014569876_1_2022 and lcl_NC_013198_1_prot_WP_014569877_1_2023 and lcl_NC_013198_1_prot_WP_014569878_1_2024 | -
R_POX: Pyruvate oxidase | H2O + Pyruvate + Ubiquinone-8 -> CO2 + Acetate + Ubiquinol-8 | cytosol | - | LGG_RS02505 | -
R_NADH5: NADH dehydrogenase (ubiquinone-8 ) | H+ + NADH + Ubiquinone-8 -> NAD+ + Ubiquinol-8 | cytosol | - | lcl_NC_013198_1_prot_WP_005685266_1_2476 and lcl_NC_013198_1_prot_WP_014568879_1_23 | -
R_NADPHQR2: NADPH Quinone Reductase (Ubiquinone-8) | H+ + NADPH + Ubiquinone-8 -> NADP+ + Ubiquinol-8 | cytosol | - | lcl_NC_013198_1_prot_WP_015764867_1_616 | -
R_QRr: QRr | H+ + NADPH + Ubiquinone -> NADP+ + Ubiquinol | cytosol | - | LGG_RS08380 | -
R_TETDHpp3: Tetrathionate Dehydrogenase ubiquinone 8  periplasm | Ubiquinol-8 [cytosol] + Tetrathionate [periplasm] -> 2 H+ [periplasm] + Ubiquinone-8 [cytosol] + 2 Thiosulfate [periplasm] | several | - | - | -
R_TSULDHpp2: Thiosulfate Dehydrogenase Demethylmenaquinol 8  periplasm | 2 H+ [periplasm] + 2-Demethylmenaquinol 8 [cytosol] + Thiosulfate [periplasm] -> 2 H+ [cytosol] + 2-Demethylmenaquinone 8 [cytosol] + Sulfite [periplasm] + Hydrogen sulfide [periplasm] | several | - | - | -
R_G3PD7: Glycerol-3-phosphate dehydrogenase (demethylmenaquinone-8) | 2-Demethylmenaquinone 8 + Glycerol 3-phosphate -> Dihydroxyacetone phosphate + 2-Demethylmenaquinol 8 | cytosol | 1.1.99.5 | LGG_RS03030 | -
R_TMAOR2e: Trimethylamine N-oxide reductase (demethylmenaquinol 8) | H+ [extracellular space] + 2-Demethylmenaquinol 8 [cytosol] + Trimethylamine N-oxide [extracellular space] -> H2O [extracellular space] + 2-Demethylmenaquinone 8 [cytosol] + Trimethylamine [extracellular space] | several | - | - | -
R_NADH8: NADH dehydrogenase (demethylmenaquinone-8 & 2.8 protons) | 3.8 H+ [cytosol] + NADH [cytosol] + 2-Demethylmenaquinone 8 [cytosol] -> NAD+ [cytosol] + 2.8 H+ [extracellular space] + 2-Demethylmenaquinol 8 [cytosol] | several | 1.6.5.3 | lcl_NC_013198_1_prot_WP_005685266_1_2476 and lcl_NC_013198_1_prot_WP_014568879_1_23 | -
R_NADH9: NADH dehydrogenase (demethylmenaquinone-8 & 0 protons) | H+ + NADH + 2-Demethylmenaquinone 8 -> NAD+ + 2-Demethylmenaquinol 8 | cytosol | - | lcl_NC_013198_1_prot_WP_005685266_1_2476 and lcl_NC_013198_1_prot_WP_014568879_1_23 | -
R_TRDR: Thioredoxin reductase (NADPH) | H+ + NADPH + Oxidized thioredoxin -> NADP+ + Reduced thioredoxin | cytosol | 1.8.1.9 | lcl_NC_013198_1_prot_WP_005684511_1_878 or lcl_NC_013198_1_prot_WP_005685527_1_757 or lcl_NC_013198_1_prot_WP_005685567_1_791 or lcl_NC_013198_1_prot_WP_005687831_1_1735 or lcl_NC_013198_1_prot_WP_005688226_1_306 | -
R_TTONR2pp: Trithionate Reductase | Ubiquinol-8 [cytosol] + Trithionate [extracellular space] -> 2 H+ [cytosol] + Ubiquinone-8 [cytosol] + Sulfite [extracellular space] + Thiosulfate [extracellular space] | several | - | - | -
R_CYTBD2pp: Cytochrome oxidase bd (menaquinol-8: 2 protons) (periplasm) | 0.5 O2 [cytosol] + 2 H+ [cytosol] + Menaquinol 8 [cytosol] -> H2O [cytosol] + 2 H+ [periplasm] + Menaquinone 8 [cytosol] | several | - | LGG_RS10530 and LGG_RS10580 | -
R_G3PD6: Glycerol-3-phosphate dehydrogenase (menaquinone-8) | Menaquinone 8 + Glycerol 3-phosphate -> Dihydroxyacetone phosphate + Menaquinol 8 | cytosol | - | LGG_RS03030 | -
R_L_LACD3: L-Lactate dehydrogenase (menaquinone) | L-Lactate + Menaquinone 8 -> Pyruvate + Menaquinol 8 | cytosol | 1.1.2.3 | lcl_NC_013198_1_prot_WP_014569876_1_2022 and lcl_NC_013198_1_prot_WP_014569877_1_2023 and lcl_NC_013198_1_prot_WP_014569878_1_2024 | -
R_NADH10: NADH dehydrogenase (menaquinone-8 & 0 protons) | H+ + NADH + Menaquinone 8 -> NAD+ + Menaquinol 8 | cytosol | - | lcl_NC_013198_1_prot_WP_005685266_1_2476 and lcl_NC_013198_1_prot_WP_014568879_1_23 | -
R_NADH7: NADH dehydrogenase (menaquinone-8 & 2 protons) | 3 H+ [cytosol] + NADH [cytosol] + Menaquinone 8 [cytosol] -> NAD+ [cytosol] + 2 H+ [extracellular space] + Menaquinol 8 [cytosol] | several | 1.6.5.3 | lcl_NC_013198_1_prot_WP_005685266_1_2476 and lcl_NC_013198_1_prot_WP_014568879_1_23 | -